Ether lipid metabolism in Bordetella bronchiseptica 253
Subsystem of Path2Models BMID000000142788, a genome-scale metabolic model of Bordetella bronchiseptica 253. It holds 2 reactions and 1 gene.
The model assigns no subsystems; reactions are grouped by the KEGG pathway of their KEGG reaction, so a group may be only a fragment of its pathway. Arrows are two-way because the pipeline did not curate directions.

1. Plasmenylethanolamine ethanolamine phosphohydrolase (MNXR17265_i), EC 3.1.4.3
   H(+) + phosphoethanolamine + 1-O-(alk-1-enyl)-2-O-acylglycerol ⇌ 1-(alk-1-enyl)-2-acyl-sn-glycero-3-phosphoethanolamine + H2O  (intracellular)
   Genes: BN112_1209

2. R07384 (MNXR17268_i), EC 2.7.8.1
   H(+) + 1-(alk-1-enyl)-2-acyl-sn-glycero-3-phosphoethanolamine + CMP ⇌ 1-O-(alk-1-enyl)-2-O-acylglycerol + CDP-ethanolamine(1-)  (intracellular)
   Genes: BN112_1209